Megasphaera_sp__UPII_135-E_SEED_model (LuisSoares/MMinte): D-Glutamine and D-glutamate metabolism
Organism: Megasphaera sp. UPII 135-E
3 reactions and 7 genes.
The model file names no subsystems; reactions are grouped by the subsystem or pathway that their identifiers have in BiGG, VMH, KEGG or MetaCyc, so a group may be only a fragment of its pathway.

1. UDP-N-acetylmuramate:L-alanine ligase (ADP-forming) (rxn02286_c0), EC 6.3.2.8
   ATP + L-Alanine + UDP-MurNAc => ADP + Phosphate + H+ + UDP-N-acetylmuramoyl-L-alanine  (cytosol_0)
   Genes: fig|1000569.4.peg.345 or RefSeq.1000569.4.NZ_AFUG01000043.CDS.1589.2263.fwd

2. UDP-N-acetylmuramoyl-L-alanine:D-glutamate ligase(ADP-forming) (rxn02008_c0), EC 6.3.2.9
   ATP + D-Glutamate + UDP-N-acetylmuramoyl-L-alanine => ADP + Phosphate + H+ + UDP-N-acetylmuramoyl-L-alanyl-D-glutamate  (cytosol_0)
   Genes: fig|1000569.4.peg.347

3. glutamate racemase (rxn00193_c0), EC 5.1.1.3
   L-Glutamate <=> D-Glutamate  (cytosol_0)
   Genes: (fig|1000569.4.peg.934 or RefSeq.1000569.4.NZ_AFUG01000032.CDS.62625.63425.rev) or (fig|1000569.4.peg.1324 or RefSeq.1000569.4.NZ_AFUG01000043.CDS.29381.30154.rev)